test (arendma/Crekapp): Pantothenate and CoA biosynthesis
Organism: an organism or community that the file does not name
34 reactions and 17 genes.

reaction | equation | compartment | EC | gene rule | PMID
APCPTNo1: ATP:pantothenoyl-L-cysteine 4'-phosphotransferase (No1) | N-((R)-pantothenoyl)-L-cysteine + ATP + 1.4775e-06 prot_A8HSN7 -> N-((R)-4-Phosphopantothenoyl)-L-cysteine + ADP + H+ | cytosol | - | A8HSN7 | -
CYSCLNo1: L-cysteine carboxy-lyase (No1) | N-((R)-4-Phosphopantothenoyl)-L-cysteine + H+ + 9.5785e-05 prot_A8ICF7 -> CO2 + Pantetheine 4'-phosphate | cytosol | - | A8ICF7 | -
APPAT: ATP:pantetheine-4'-phosphate adenylyltransferase | ATP + 2 H+ + Pantetheine 4'-phosphate -> Dephospho-CoA + Diphosphate | cytosol | 2.7.7.3 | A0A2K3D148 | -
APPAT_REV: ATP:pantetheine-4'-phosphate adenylyltransferase (reversible) | Dephospho-CoA + Diphosphate -> ATP + 2 H+ + Pantetheine 4'-phosphate | cytosol | 2.7.7.3 | A0A2K3D148 | -
ADCPTNo1: ATP:dephospho-CoA 3'-phosphotransferase (No1) | ATP + Dephospho-CoA + 0.005775 prot_A8IGG2 -> ADP + CoA + H+ | cytosol | - | A8IGG2 | -
APNPTNo1: ATP:pantetheine 4'-phosphotransferase (No1) | ATP + Pantetheine + 1.4775e-06 prot_A8HSN7 -> ADP + H+ + Pantetheine 4'-phosphate | cytosol | - | A8HSN7 | -
APPTNo1: ATP:pantothenate 4'-phosphotransferase (No1) | ATP + (R)-Pantothenate + 1.4775e-06 prot_A8HSN7 -> D-4'-Phosphopantothenate + ADP + H+ | cytosol | - | A8HSN7 | -
PPCL: 4'-Phosphopantothenate:L-cysteine ligase | D-4'-Phosphopantothenate + ATP + L-Cysteine -> N-((R)-4-Phosphopantothenoyl)-L-cysteine + AMP + H+ + Diphosphate | cytosol | 6.3.2.5 | A0A2K3E7V2 | -
PPCL_CTP: 4'-Phosphopantothenate:L-cysteine ligase (CTP) | D-4'-Phosphopantothenate + CTP + L-Cysteine -> N-((R)-4-Phosphopantothenoyl)-L-cysteine + CMP + H+ + Diphosphate | cytosol | 6.3.2.5 | A0A2K3E7V2 | -
PPATDhNo1: pyruvate:pyruvate acetaldehydetransferase (decarboxylating), chloroplast (No1) | H+ [chloroplast] + 2 Pyruvate [chloroplast] + 3.4507e-05 prot_A0A2K3E8D8 [cytosol] + 3.4507e-05 prot_O22547 [cytosol] -> (S)-2-Acetolactate [chloroplast] + CO2 [chloroplast] | several | - | A0A2K3E8D8 and O22547 | -
DMORhNo1: 2,3-Dihydroxy-3-methylbutanoate:NADP+ oxidoreductase (isomerizing), chloroplast (No1) | (S)-2-Acetolactate [chloroplast] + H+ [chloroplast] + NADPH [chloroplast] + 0.00019841 prot_A8IAT4 [cytosol] -> (R)-2,3-Dihydroxy-3-methylbutanoate [chloroplast] + NADP+ [chloroplast] | several | - | A8IAT4 | -
PPATDmNo1: pyruvate:pyruvate acetaldehydetransferase (decarboxylating), mitochondria (No1) | H+ [mitochondria] + 2 Pyruvate [mitochondria] + 3.4507e-05 prot_A0A2K3E8D8 [cytosol] + 3.4507e-05 prot_O22547 [cytosol] -> (S)-2-Acetolactate [mitochondria] + CO2 [mitochondria] | several | - | A0A2K3E8D8 and O22547 | -
DMORmNo1: 2,3-Dihydroxy-3-methylbutanoate:NADP+ oxidoreductase (isomerizing), mitochondria (No1) | (S)-2-Acetolactate [mitochondria] + H+ [mitochondria] + NADPH [mitochondria] + 0.00019841 prot_A8IAT4 [cytosol] -> (R)-2,3-Dihydroxy-3-methylbutanoate [mitochondria] + NADP+ [mitochondria] | several | - | A8IAT4 | -
DMHLNo1: 2,3-Dihydroxy-3-methylbutanoate hydro-lyase (No1) | (R)-2,3-Dihydroxy-3-methylbutanoate [mitochondria] + 1.1111e-05 prot_A8IX80 [cytosol] -> 3-Methyl-2-oxobutanoate [mitochondria] + H2O [mitochondria] | several | - | A8IX80 | -
arm_BCTA_val_m: branched-chain-amino-acid transaminase, valine forming, mitochondria (arm) | 3-Methyl-2-oxobutanoate + L-Glutamate -> pmet_BCTA_val | mitochondria | - | A0A2K3DBN8 or A0A2K3DS60 | -
BCTA_val_mNo1: branched-chain-amino-acid transaminase, valine forming, mitochondria (No1) | pmet_BCTA_val [mitochondria] + 2.584e-07 prot_A0A2K3DBN8 [cytosol] -> 2-Oxoglutarate [mitochondria] + L-Valine [mitochondria] | several | - | A0A2K3DBN8 | -
arm_BCTA_val_m_REV: branched-chain-amino-acid transaminase, valine forming, mitochondria (reversible) (arm) | 2-Oxoglutarate + L-Valine -> pmet_BCTA_val_m_REV | mitochondria | - | A0A2K3DBN8 or A0A2K3DS60 | -
BCTA_val_m_REVNo1: branched-chain-amino-acid transaminase, valine forming, mitochondria (reversible) (No1) | 2.2584e-06 prot_A0A2K3DBN8 [cytosol] + pmet_BCTA_val_m_REV [mitochondria] -> 3-Methyl-2-oxobutanoate [mitochondria] + L-Glutamate [mitochondria] | several | - | A0A2K3DBN8 | -
MTMOHTNo1: 5,10-Methylenetetrahydrofolate:3-methyl-2-oxobutanoate hydroxymethyltransferase (No1) | 3-Methyl-2-oxobutanoate [mitochondria] + H2O [mitochondria] + 5,10-Methylenetetrahydrofolate [mitochondria] + 0.00035476 prot_A0A2K3D2Q6 [cytosol] -> 2-Dehydropantoate [mitochondria] + 5,6,7,8-Tetrahydrofolate [mitochondria] | several | - | A0A2K3D2Q6 | -
PNORm_REV: Pantoate:NADP+ 2-oxidoreductase, mitochondria (reversible) | 2-Dehydropantoate + H+ + NADPH -> NADP+ + (R)-Pantoate | mitochondria | 1.1.1.169 | A0A2K3DWJ9 | -
PNORm: Pantoate:NADP+ 2-oxidoreductase, mitochondria | NADP+ + (R)-Pantoate -> 2-Dehydropantoate + H+ + NADPH | mitochondria | 1.1.1.169 | A0A2K3DWJ9 | -
PBALm: Pantoate:beta-alanine ligase (AMP-forming) | beta-Alanine + ATP + (R)-Pantoate -> AMP + 3 H+ + (R)-Pantothenate + Diphosphate | mitochondria | 6.3.2.1 | A0A2K3E170 | -
BCTA_val_m_REVNo2: branched-chain-amino-acid transaminase, valine forming, mitochondria (reversible) (No2) | 2.2584e-06 prot_A0A2K3DS60 [cytosol] + pmet_BCTA_val_m_REV [mitochondria] -> 3-Methyl-2-oxobutanoate [mitochondria] + L-Glutamate [mitochondria] | several | - | A0A2K3DS60 | -
BCTA_val_mNo2: branched-chain-amino-acid transaminase, valine forming, mitochondria (No2) | pmet_BCTA_val [mitochondria] + 2.584e-07 prot_A0A2K3DS60 [cytosol] -> 2-Oxoglutarate [mitochondria] + L-Valine [mitochondria] | several | - | A0A2K3DS60 | -
ACPS1: CoA:apo-[acyl-carrier-protein] pantetheinephosphotransferase, cytosol | Apo-[acyl-carrier-protein] + CoA -> acyl carrier protein + Adenosine 3',5'-bisphosphate | cytosol | 2.7.8.7 | (A0A2K3E600 and Q6UKY5) or (A0A2K3DJ76 and Q6UKY5) | -
ACPS1_REV: CoA:apo-[acyl-carrier-protein] pantetheinephosphotransferase, cytosol (reversible) | acyl carrier protein + Adenosine 3',5'-bisphosphate -> Apo-[acyl-carrier-protein] + CoA | cytosol | 2.7.8.7 | (A0A2K3E600 and Q6UKY5) or (A0A2K3DJ76 and Q6UKY5) | -
ACPS1h: CoA:apo-[acyl-carrier-protein] pantetheinephosphotransferase, chloroplast | Apo-[acyl-carrier-protein] + CoA -> acyl carrier protein + Adenosine 3',5'-bisphosphate | chloroplast | 2.7.8.7 | (A0A2K3E600 and Q6UKY5) or (A0A2K3DJ76 and Q6UKY5) | -
ACPS1h_REV: CoA:apo-[acyl-carrier-protein] pantetheinephosphotransferase, chloroplast (reversible) | acyl carrier protein + Adenosine 3',5'-bisphosphate -> Apo-[acyl-carrier-protein] + CoA | chloroplast | 2.7.8.7 | (A0A2K3E600 and Q6UKY5) or (A0A2K3DJ76 and Q6UKY5) | -
PNORn: Pantoate:NADP+ 2-oxidoreductase, nucleus | NADP+ + (R)-Pantoate -> 2-Dehydropantoate + H+ + NADPH | nucleus | 1.1.1.169 | A0A2K3DWJ9 | -
PNORn_REV: Pantoate:NADP+ 2-oxidoreductase, nucleus (reversible) | 2-Dehydropantoate + H+ + NADPH -> NADP+ + (R)-Pantoate | nucleus | 1.1.1.169 | A0A2K3DWJ9 | -
ACPS1m: CoA:apo-[acyl-carrier-protein] pantetheinephosphotransferase, mitochondria | Apo-[acyl-carrier-protein] + CoA -> acyl carrier protein + Adenosine 3',5'-bisphosphate | mitochondria | 2.7.8.7 | (A0A2K3E600 and Q6UKY5) or (A0A2K3DJ76 and Q6UKY5) | -
ACPS1m_REV: CoA:apo-[acyl-carrier-protein] pantetheinephosphotransferase, mitochondria (reversible) | acyl carrier protein + Adenosine 3',5'-bisphosphate -> Apo-[acyl-carrier-protein] + CoA | mitochondria | 2.7.8.7 | (A0A2K3E600 and Q6UKY5) or (A0A2K3DJ76 and Q6UKY5) | -
2DHPFALDLNo1: 2-dehydropantoate formaldehyde-lyase (3-methyl-2-oxobutanoate-forming) (No1) | 2-Dehydropantoate + 0.00035476 prot_A0A2K3D2Q6 -> 3-Methyl-2-oxobutanoate + Formaldehyde | cytosol | - | A0A2K3D2Q6 | -
2DHPFALDL_REVNo1: 2-dehydropantoate formaldehyde-lyase (3-methyl-2-oxobutanoate-forming) (reversible) (No1) | 3-Methyl-2-oxobutanoate + Formaldehyde + 0.00035476 prot_A0A2K3D2Q6 -> 2-Dehydropantoate | cytosol | - | A0A2K3D2Q6 | -